A KEGG organism pathway
Organism: Mycoplasma wenyonii (Prokaryotes > Bacteria > Mycoplasmatota > Mycoplasma)
The steps and any description are KEGG's general ones. This genome's genes are matched to them by orthology.

Reaction sequence 1 (genes listed for only part of it)
1) IMP => N6-(1,2-Dicarboxyethyl)-AMP. GTP + IMP + L-Aspartate <=> GDP + Orthophosphate + N6-(1,2-Dicarboxyethyl)-AMP (R01135, EC 6.3.4.4). Catalysed by adenylosuccinate synthase: WEN_02590.
2) N6-(1,2-Dicarboxyethyl)-AMP => AMP. N6-(1,2-Dicarboxyethyl)-AMP <=> Fumarate + AMP (R01083, EC 4.3.2.2). Catalysed by adenylosuccinate lyase: WEN_01175.
3) AMP => ADP. ATP + AMP <=> 2 ADP (R00127, EC 2.7.4.3). Catalysed by adenylate kinase: WEN_01785.
4) ADP => ATP. Reaction R00331. No gene is listed for this step.

Reaction sequence 2 (genes listed for only part of it)
1) UMP <=> UDP. ATP + UMP <=> ADP + UDP (R00158, EC 2.7.4.22). Catalysed by uridylate kinase: WEN_00445.
2) UDP <=> UTP. Reaction R00156. No gene is listed for this step.
3) UTP => CTP. ATP + UTP + Ammonia <=> ADP + Orthophosphate + CTP (R00571, EC 6.3.4.2). Catalysed by CTP synthase: pyrG (WEN_00795). Alternatively: ATP + UTP + L-Glutamine + H2O <=> ADP + Orthophosphate + CTP + L-Glutamate (R00573, EC 6.3.4.2). Catalysed by CTP synthase: pyrG.
4) CTP <=> CDP. Reaction R00570. No gene is listed for this step.

Further reactions
  L-Glutamate => L-Glutamyl-tRNA(Glu). tRNA(Glu) + L-Glutamate + ATP <=> L-Glutamyl-tRNA(Glu) + Diphosphate + AMP (R05578, EC 6.1.1.17, 6.1.1.24). Catalysed by glutamyl-tRNA synthetase: gltX (WEN_01295).
  Nicotinate D-ribonucleotide => Deamino-NAD+. ATP + Nicotinate D-ribonucleotide <=> Diphosphate + Deamino-NAD+ (R03005, EC 2.7.7.18). Catalysed by nicotinate-nucleotide adenylyltransferase: nadD (WEN_00740).
  L-Methionine => S-Adenosyl-L-methionine. Orthophosphate + Diphosphate + S-Adenosyl-L-methionine <=> ATP + L-Methionine + H2O (R00177, EC 2.5.1.6). Catalysed by S-adenosylmethionine synthetase: WEN_01510.

The pathway described above: Biosynthesis of cofactors - Mycoplasma wenyonii
KEGG pathway mwe01240
Class: Pathway map
